One subsystem of 1241616.6 (emmamglass/PATHGENN), a genome-scale metabolic model of Staphylococcus aureus subsp. aureus DSM 20231: 3 reactions and 2 genes.
The model file names no subsystems; reactions are grouped by the subsystem or pathway that their identifiers have in BiGG, VMH, KEGG or MetaCyc, so a group may be only a fragment of its pathway.
Identifiers like sac:SACOL1800 are KEGG genes, often of other species, which seem to stand in for this genome's matching genes.

reaction | equation | compartment | EC | gene rule | PMID
D-Arginine:2-oxoglutarate aminotransferase | D-Arginine + 2-Oxo acid <=> 2-Oxo-5-guanidinopentanoate + D-Amino acid | cytosol | 2.6.1.21 | sac:SACOL1800 | -
D-Ornithine:2-oxoglutarate aminotransferase | D-Ornithine + 2-Oxo acid <=> 2-Oxo-5-aminovalerate + D-Amino acid | cytosol | 2.6.1.21 | sac:SACOL1800 | -
Ornithine Racemase | Ornithine <=> D-Ornithine | cytosol | 5.1.1.10, 5.1.1.12, 5.1.1.9 | sac:SACOL2168 | -

Genes: sac:SACOL1800, sac:SACOL2168

Subsystem: D-Arginine and D-ornithine metabolism